Oxidative phosphorylation - Yersinia enterocolitica WA
KEGG pathway yew00190
Organism: Yersinia enterocolitica WA (Prokaryotes > Bacteria > Enterobacteria > Yersinia)
Projected from a reference pathway through KEGG orthologs, so not all of it need apply to this organism.
Class: Metabolism > Energy metabolism

Reactions
  Succinate + Quinone => Fumarate + Hydroquinone. Quinone + Succinate <=> Hydroquinone + Fumarate (R02164, EC 1.3.5.1). Catalysed by succinate dehydrogenase flavoprotein subunit: sdhA (CH47_2306); succinate dehydrogenase iron-sulfur subunit: sdhB (CH47_2305); succinate dehydrogenase cytochrome b subunit: sdhC (CH47_2308); succinate dehydrogenase membrane anchor subunit: sdhD (CH47_2307); succinate dehydrogenase flavoprotein subunit: frdA (CH47_3110); succinate dehydrogenase iron-sulfur subunit: frdB (CH47_3111); succinate dehydrogenase subunit C: frdC (CH47_3112); succinate dehydrogenase subunit D: frdD (CH47_3113).
  Ubiquinone + NADH + H+ => Ubiquinol + NAD+. Ubiquinone + NADH + H+ + 4 H+ <=> Ubiquinol + NAD+ + 4 H+ (R11945, EC 7.1.1.2). Catalysed by NADH-quinone oxidoreductase subunit A: CH47_762; NADH-quinone oxidoreductase subunit B: nuoB (CH47_763); NADH-quinone oxidoreductase subunit E: nuoE (CH47_765); NADH-quinone oxidoreductase subunit F: nuoF (CH47_766); NADH-quinone oxidoreductase subunit G: nuoG (CH47_767); NADH-quinone oxidoreductase subunit H: nuoH (CH47_768); NADH-quinone oxidoreductase subunit I: CH47_769; NADH-quinone oxidoreductase subunit J: nuoJ (CH47_770); NADH-quinone oxidoreductase subunit K: nuoK (CH47_771); NADH-quinone oxidoreductase subunit L: nuoL (CH47_772); NADH-quinone oxidoreductase subunit M: nuoM (CH47_773); NADH-quinone oxidoreductase subunit N: nuoN (CH47_774); NADH-quinone oxidoreductase subunit C/D: nuoC (CH47_764).

Other genes on the map
  ndh (CH47_1104): NADH dehydrogenase [K03885; EC 1.6.5.9]
  cyoE (CH47_2520): protoheme IX farnesyltransferase [K02257; EC 2.5.1.141]
  cyoD (CH47_2519): cytochrome o ubiquinol oxidase subunit IV [K02300]
  cyoC (CH47_2518): cytochrome o ubiquinol oxidase, subunit III [K02299]
  cyoB (CH47_2517): cytochrome o ubiquinol oxidase, subunit I [K02298; EC 7.1.1.3]
  cyoA (CH47_2516): ubiquinol oxidase, subunit II [K02297; EC 7.1.1.3]
  CH47_1819: bacterial Cytochrome Ubiquinol Oxidase family protein [K00425; EC 7.1.1.7]
  cydA (CH47_2299): cytochrome d ubiquinol oxidase subunit 1 [K00425; EC 7.1.1.7]
  cydB (CH47_1820): cytochrome d ubiquinol oxidase, subunit II [K00426; EC 7.1.1.7]
  cydB (CH47_2298): cytochrome d ubiquinol oxidase, subunit II [K00426; EC 7.1.1.7]
  CH47_2297: cyd operon protein YbgT [K00424; EC 7.1.1.7]
  atpA (CH47_3518): ATP synthase F1, alpha subunit [K02111; EC 7.1.2.2, 7.2.2.1]
  atpD (CH47_3520): ATP synthase F1, beta subunit [K02112; EC 7.1.2.2, 7.2.2.1]
  atpG (CH47_3519): ATP synthase F1, gamma subunit [K02115]
  atpH (CH47_3517): ATP synthase F1, delta subunit [K02113]
  atpC (CH47_3521): ATP synthase F1, epsilon subunit [K02114]
  atpB (CH47_3514): ATP synthase F0, A subunit [K02108]
  atpF (CH47_3516): ATP synthase F0, B subunit [K02109]
  atpE (CH47_3515): ATP synthase F0, C subunit [K02110]
  ppa (CH47_3067): inorganic pyrophosphatase [K01507; EC 3.6.1.1]
  ppk1 (CH47_537): polyphosphate kinase 1 [K00937; EC 2.7.4.1]

Modules complete in this genome
  Fumarate reductase, prokaryotes (M00150)
  Cytochrome bd ubiquinol oxidase (M00153)
  NADH:quinone oxidoreductase, prokaryotes (M00144)
  Succinate dehydrogenase, prokaryotes (M00149)
  Cytochrome o ubiquinol oxidase (M00417)
  F-type ATPase, prokaryotes and chloroplasts (M00157)
